EMBL GEMs Bhargavaea cecembensis B C2: Phosphate and sulfur
Organism: Bhargavaea cecembensis B C2
3 reactions.
The model file names no subsystems; reactions are grouped by the subsystem or pathway that their identifiers have in BiGG, VMH, KEGG or MetaCyc, so a group may be only a fragment of its pathway.

1. FMN dependent monooxygenase  hexanesulfonate (FDMO3_1)
   O2 + Flavin mononucleotide reduced + Hexanesulfonate → FMN + H+ + H2O + Sulfite + Hexanal  (cytosol)

2. Sulfite reductase  NADPH2 (SULR_1), EC 1.8.1.2
   4 H+ + 3 Nicotinamide adenine dinucleotide phosphate - reduced + Sulfite → 3 H2O + Hydrogen sulfide + 3 Nicotinamide adenine dinucleotide phosphate  (cytosol)

3. FMN dependent monooxygenase  taurine (FDMO4_1)
   O2 + Taurine + Flavin mononucleotide reduced → FMN + H+ + H2O + Sulfite + Aminoacetaldehyde  (cytosol)